Unassigned in Streptococcus sanguinis SK1059
Subsystem of AGORA2 Streptococcus sanguinis SK1059, a genome-scale metabolic model of Streptococcus sanguinis SK1059, version 2.01. It holds 4 reactions and 6 genes.

1. Oxaloacetate Decarboxylase, EC 1.1.1.38, 1.1.1.40, 4.1.1.-, 4.1.1.3
   proton + Oxaloacetate → Carbon dioxide + Pyruvate  (cytosol)
   Genes: WP_002926816.1 or HMPREF9396_RS09915

2. ATP:(R)-Glycerate 3-Phosphotransferase Ec:2.7.1.31
   ATP + D-glycerate → 3-Phospho-D-glycerate + ADP + proton  (cytosol)
   Genes: WP_002925239.1 or HMPREF9396_RS04725 or HMPREF9396_RS00060

3. Isocitrate:NADP+ Oxidoreductase (Decarboxylating) Ec:1.1.1.42
   Isocitrate + Nicotinamide adenine dinucleotide phosphate ⇌ oxalatosuccinate(3-) + proton + Nicotinamide adenine dinucleotide phosphate - reduced  (cytosol)
   Genes: HMPREF9396_RS05640

4. Oxalosuccinate:NADP+ Oxidoreductase (Decarboxylating) Ec:1.1.1.42
   oxalatosuccinate(3-) + proton → 2-Oxoglutarate + Carbon dioxide  (cytosol)
   Genes: HMPREF9396_RS05640

Genes: WP_002926816.1, HMPREF9396_RS09915, HMPREF9396_RS05640, WP_002925239.1, HMPREF9396_RS04725, HMPREF9396_RS00060